Tetrahydrobiopterin metabolism in Enterobacter cloacae EcWSU1
Subsystem of AGORA2 Enterobacter cloacae EcWSU1, a genome-scale metabolic model of Enterobacter cloacae EcWSU1, version 2.01. It holds 3 reactions and 2 genes.

1. 6, 7-Dihydropteridine Reductase, EC 1.5.1.34
   6,7-dihydrobiopterin + H+ + NADH -> NAD+ + 5,6,7,8-tetrahydrobiopterin  (cytosol)
   Genes: g.23417.CDS.1395

2. GTP Cyclohydrolase I, EC 3.5.4.16
   GTP + H2O -> 7,8-dihydroneopterin 3-triphosphate(4-) + Formate + H+  (cytosol)
   Genes: 1045856.3.2993_1.peg

3. NADPH:6, 7-Dihydropteridine Oxidoreductase Ec:1.5.1.34
   6,7-dihydrobiopterin + H+ + NADPH -> NADP+ + 5,6,7,8-tetrahydrobiopterin  (cytosol)
   Genes: g.23417.CDS.1395

Genes: g.23417.CDS.1395, 1045856.3.2993_1.peg